AGORA2 Pseudomonas aeruginosa 9BR: Histidine metabolism
Organism: Pseudomonas aeruginosa 9BR
21 reactions and 51 genes.
Reactions are grouped by the subsystem they have in other AGORA2 strains.

1. ATP phosphoribosyltransferase, EC 2.4.2.17
   ATP + 5-Phospho-alpha-D-ribose 1-diphosphate → Diphosphate + 1-(5-Phosphoribosyl)-ATP  (cytoplasm)
   Genes: 1051005.3.5702_2.peg

2. phosphoribosyl-ATP pyrophosphatase, EC 3.6.1.31
   H2O + 1-(5-Phosphoribosyl)-ATP → H+ + Diphosphate + 1-(5-Phosphoribosyl)-AMP  (cytoplasm)
   Genes: 1051005.3.5839_4.peg

3. phosphoribosyl-AMP cyclohydrolase, EC 3.5.4.19
   H2O + 1-(5-Phosphoribosyl)-AMP → 1-(5-Phosphoribosyl)-5-[(5-phosphoribosylamino)methylideneamino]imidazole-4-carboxamide  (cytoplasm)
   Genes: 1051005.3.5838_5.peg

4. 1-(5-phosphoribosyl)-5-[(5-phosphoribosylamino)methylideneamino)imidazole-4-carboxamide isomerase, EC 5.3.1.16
   1-(5-Phosphoribosyl)-5-[(5-phosphoribosylamino)methylideneamino]imidazole-4-carboxamide ⇌ 5-[(5-phospho-1-deoxyribulos-1-ylamino)methylideneamino]-1-(5-phosphoribosyl)imidazole-4-carboxamide  (cytoplasm)
   Genes: 1051005.3.5915_6.peg

5. Imidazole-glycerol-3-phosphate synthase, EC 2.4.2.-
   L-glutamine + 5-[(5-phospho-1-deoxyribulos-1-ylamino)methylideneamino]-1-(5-phosphoribosyl)imidazole-4-carboxamide → 5-Amino-1-(5-Phospho-D-ribosyl)imidazole-4-carboxamide + D-erythro-1-(Imidazol-4-yl)glycerol 3-phosphate + L-glutamate + H+  (cytoplasm)
   Genes: 1051005.3.3656_7.peg or 1051005.3.5917_7.peg

6. imidazoleglycerol-phosphate dehydratase, EC 4.2.1.19
   D-erythro-1-(Imidazol-4-yl)glycerol 3-phosphate → H2O + 3-(Imidazol-4-yl)-2-oxopropyl phosphate  (cytoplasm)
   Genes: 1051005.3.5918_8.peg

7. Histidinol-phosphate aminotransferase (EC 2.6.1.9)
   2-Oxoglutarate + L-Histidinol phosphate ⇌ L-glutamate + 3-(Imidazol-4-yl)-2-oxopropyl phosphate  (cytoplasm)
   Genes: 1051005.3.5083_9.peg

8. histidinol-phosphatase, EC 3.1.3.15
   H2O + L-Histidinol phosphate → L-Histidinol + phosphate  (cytoplasm)
   Genes: 1051005.3.11.peg

9. histidinol dehydrogenase, EC 1.1.1.23
   H2O + L-Histidinol + 2 NAD+ → 3 H+ + L-histidine + 2 NADH  (cytoplasm)
   Genes: 1051005.3.5084_15.peg

10. Histidase, EC 4.3.1.3
   L-histidine → Ammonium + Urocanate  (cytoplasm)
   Genes: WP_003123633.1 or GW5_RS0129530 or GW5_RS0129505

11. Urocanase, EC 4.2.1.49
   H2O + Urocanate → 4-Imidazolone-5-propanoate  (cytoplasm)
   Genes: WP_003095958.1 or GW5_RS0129540

12. Imidazolonepropionase, EC 3.5.2.7
   4-Imidazolone-5-propanoate + H2O → N-Formimidoyl-L-glutamate + H+  (cytoplasm)
   Genes: WP_019726995.1 or GW5_RS0129500

13. formimidoylglutamase, EC 3.5.3.8
   N-Formimidoyl-L-glutamate + H2O + H+ → Formamide + L-glutamate  (cytoplasm)
   Genes: GW5_RS0118555 or GW5_RS0128295

14. N-Formimino-L-glutamate iminohydrolase, EC 3.5.3.8
   N-Formimidoyl-L-glutamate + H2O + H+ ⇌ N-Formyl-L-glutamate + Ammonium  (cytoplasm)
   Genes: GW5_RS0129570

15. Nforglu[c] amidohydrolase irreversible
   H2O + N-Formyl-L-glutamate → Formate + L-glutamate  (cytoplasm)
   Genes: GW5_RS0129495 or WP_003095940.1

16. N-Formyl-L-aspartate amidohydrolase
   H2O + N-Formyl-L-aspartate ⇌ L-aspartate + Formate  (cytoplasm)
   Genes: GW5_RS0128620

17. Histidine Decarboxylase, EC 4.1.1.22, 4.1.1.28
   H+ + L-histidine → CO2 + Histamine  (cytoplasm)
   Genes: GW5_RS0121110 or WP_016263164.1

18. L-histidinol:NAD+ oxidoreductase
   L-Histidinol + NAD+ ⇌ H+ + L-Histidinal + NADH  (cytoplasm)
   Genes: WP_003094326.1 or GW5_RS0125530 or GW5_RS0125530 or WP_003094326.1

19. L-histidinal:NAD+ oxidoreductase
   H2O + L-Histidinal + NAD+ → 2 H+ + L-histidine + NADH  (cytoplasm)
   Genes: GW5_RS0125530 or WP_003094326.1 or WP_003094326.1 or GW5_RS0125530

20. Imidazole Acetaldeyde Dehydrogenase, EC 1.2.1.3
   H2O + imidazole-4-acetaldehyde + NAD+ → 2 H+ + imidazol-4-ylacetate + NADH  (cytoplasm)
   Genes: GW5_RS0124175 or GW5_RS0130690 or WP_003160203.1 or WP_003118247.1 or GW5_RS0101120 or WP_003112672.1 or GW5_RS0107910 or WP_003086325.1 or GW5_RS0101885 or WP_003098285.1 or WP_003101377.1 or WP_003117412.1 or GW5_RS0123330 or GW5_RS0110850 or WP_019726221.1 or WP_003123478.1 or WP_003113043.1 or WP_019726029.1 or WP_003107137.1 or WP_003083788.1 or WP_003120440.1

21. iad[c] amidohydrolase, EC 3.5.1.4
   H2O + Indole-3-acetamide → indole-3-acetate + Ammonium  (cytoplasm)
   Genes: GW5_RS0120665 or GW5_RS0121680 or GW5_RS0119565